Cyanoamino acid metabolism in Streptococcus suis (strain P1/7)
Subsystem of Path2Models BMID000000141816, a genome-scale metabolic model of Streptococcus suis (strain P1/7). It holds 8 reactions and 13 genes.
The model assigns no subsystems; reactions are grouped by the KEGG pathway of their KEGG reaction, so a group may be only a fragment of its pathway. Arrows are two-way because the pipeline did not curate directions.

reaction | equation | compartment | EC | gene rule | PMID
MNXR2619_i: 5,10-Methylenetetrahydrofolate:glycine hydroxymethyltransferase | (6R)-5,10-methylenetetrahydrofolate + H2O + glycine ⇌ L-serine + (6S)-5,6,7,8-tetrahydrofolate | intracellular | 2.1.2.1 | SSU0794 or MetaCyc_GJDS_773_MONOMER or MetaCyc_GJDS_846_MONOMER | -
MNXR22682_i: RXN-5341.c | H2O + linamarin ⇌ beta-D-glucose + 2-hydroxy-2-methylpropanenitrile | intracellular | 3.2.1.21 | SSU1927 or SSU1929 or MetaCyc_GJDS_208_MONOMER or MetaCyc_GJDS_1913_MONOMER or MetaCyc_GJDS_1980_MONOMER or MetaCyc_GJDS_1982_MONOMER | -
MNXR23958_i: RXN-9674.c | beta-D-glucose + (2R)-2-hydroxy-2-methylbutanenitrile ⇌ lotaustralin + H2O | intracellular | 3.2.1.21 | SSU1927 or SSU1929 or MetaCyc_GJDS_208_MONOMER or MetaCyc_GJDS_1913_MONOMER or MetaCyc_GJDS_1980_MONOMER or MetaCyc_GJDS_1982_MONOMER | -
MNXR12066_i: RXN-9588.c | H2O + dhurrin ⇌ beta-D-glucose + (S)-4-hydroxymandelonitrile | intracellular | 3.2.1.-, 3.2.1.21 | SSU1927 or SSU1929 | -
MNXR8496_i: amygdalin beta-glucosidase | H2O + (R)-amygdalin ⇌ (R)-prunasin + D-glucopyranose | intracellular | 3.2.1.117, 3.2.1.21 | SSU1927 or SSU1929 | -
MNXR8497_i: (R)-Prunasin beta-D-glucohydrolase | H2O + (R)-prunasin ⇌ mandelonitrile + D-glucopyranose | intracellular | 3.2.1.118, 3.2.1.21 | SSU1927 or SSU1929 | -
MNXR844_i: L-aspartate:ammonia ligase (AMP-forming) | H(+) + diphosphate(3-) + AMP + L-asparagine zwitterion ⇌ NH4(+) + ATP + L-aspartate(1-) | intracellular | 6.3.1.1, 6.3.5.4 | SSU0420 or SSU0315 or MetaCyc_GJDS_474_MONOMER | -
MNXR842_i: L-Asparagine amidohydrolase | NH4(+) + L-aspartate(1-) ⇌ L-asparagine zwitterion + H2O | intracellular | 3.5.1.1, 3.5.1.38, 3.5.5.4 | SSU0315 or SSU0420 or MetaCyc_GJDS_357_MONOMER | -